Cardiolipin Biosynthesis CL(8:0/i-12:0/i-17:0/22:0) (SMP0375042)

Organism: Homo sapiens
Category: Metabolite Pathway / Metabolic

Summary:
Cardiolipin (CL) is an important component of the inner mitochondrial membrane where it constitutes about 20% of the total lipid composition. It is essential for the optimal function of numerous enzymes that are involved in mitochondrial energy metabolism (Wikipedia). Cardiolipin biosynthesis occurs mainly in the mitochondria, but there also exists an alternative synthesis route for CDP-diacylglycerol that takes place in the endoplasmic reticulum. This second route may supplement this pathway. All membrane-localized enzymes are coloured dark green in the image. First, dihydroxyacetone phosphate (or glycerone phosphate) from glycolysis is used by the cytosolic enzyme glycerol-3-phosphate dehydrogenase [NAD(+)] to synthesize sn-glycerol 3-phosphate. Second, the mitochondrial outer membrane enzyme glycerol-3-phosphate acyltransferase esterifies an acyl-group to the sn-1 position of sn-glycerol 3-phosphate to form 1-acyl-sn-glycerol 3-phosphate (lysophosphatidic acid or LPA). Third, the enzyme 1-acyl-sn-glycerol-3-phosphate acyltransferase converts LPA into phosphatidic acid (PA or 1,2-diacyl-sn-glycerol 3-phosphate) by esterifying an acyl-group to the sn-2 position of the glycerol backbone. PA is then transferred to the inner mitochondrial membrane to continue cardiolipin synthesis. Fourth, magnesium-dependent phosphatidate cytidylyltransferase catalyzes the conversion of PA into CDP-diacylglycerol. Fifth, CDP-diacylglycerol--glycerol-3-phosphate 3-phosphatidyltransferase synthesizes phosphatidylglycerophosphate (PGP). Sixth, phosphatidylglycerophosphatase and protein-tyrosine phosphatase dephosphorylates PGP to form phosphatidylglycerol (PG). Last, cardiolipin synthase catalyzes the synthesis of cardiolipin by transferring a phosphatidyl group from a second CDP-diacylglycerol to PG. It requires a divalent metal cation cofactor.

Reactions among these elements:
1. Dihydroxyacetone phosphate + NADH => Glycerol 3-phosphate + NAD; catalysed by Glycerol-3-phosphate dehydrogenase [NAD(+)], cytoplasmic (GPD1)
2. Octanoyl-CoA + Glycerol 3-phosphate => Coenzyme A + LysoPA(8:0/0:0); catalysed by Glycerol-3-phosphate acyltransferase (GPAM)
3. LysoPA(8:0/0:0) + Isododecanoyl-CoA => Coenzyme A + PA(8:0/i-12:0); catalysed by 1-Acyl-sn-glycerol-3-phosphate acyltransferase epsilon

Proteins:
Glycerol-3-phosphate dehydrogenase [NAD(+)], cytoplasmic (GPD1, P21695); 1-Acyl-sn-glycerol-3-phosphate acyltransferase epsilon (AGPAT5, Q9NUQ2); Phosphatidate cytidylyltransferase 2 (CDS2, O95674); CDP-diacylglycerol--glycerol-3-phosphate 3-phosphatidyltransferase, mitochondrial (PGS1, Q32NB8); Phosphatidylglycerophosphatase and protein-tyrosine phosphatase 1 (PTPMT1, Q8WUK0); Cardiolipin synthase (CRLS1, Q9UJA2); Glycerol-3-phosphate acyltransferase

Genes in the diagram:
GPAM

Metabolites:
Coenzyme A; Cytidine monophosphate; Cytidine triphosphate; Dihydroxyacetone phosphate; Glycerol 3-phosphate; Hydrogen Ion; Isododecanoyl-CoA; LysoPA(8:0/0:0); NAD; NADH; Octanoyl-CoA; PA(8:0/i-12:0); PG(16:0/16:0); Phosphate; Pyrophosphate; Water

References:
PMID 16678169, PMID 21173190, PMID 22409430, PMID 18238778, PMID 24549054, PMID 7772607, PMID 14702039, PMID 17974005